One subsystem of Faecimonas_gallistercoris_corn_gapFilled_adapted (ParkinsonLab/Chicken_microbiome), a genome-scale metabolic model of an organism or community that the file does not name: 58 reactions and 2 genes.

1. Butanoate:CoA ligase (AMP-forming), EC 6.2.1.2, 6.2.1.3
   ATP + CoA + Butyrate → PPi + H+ + AMP + Butyryl-CoA  (cytosol)
   Genes: k141_313_29359_27683
   KEGG R01176; MetaNetX MNXR106852

2. Palmitate:CoA ligase (AMP-forming), EC 6.2.1.2, 6.2.1.3
   ATP + CoA + Palmitate → PPi + H+ + AMP + Palmitoyl-CoA  (cytosol)
   Genes: k141_313_29359_27683
   KEGG R01280; MetaNetX MNXR99153

3. FACOAL140(ISO), EC 6.2.1.2, 6.2.1.3
   ATP + CoA + fa1 → PPi + AMP + fa1coa  (cytosol)
   Genes: k141_313_29359_27683

4. FACOAL150(anteiso), EC 6.2.1.2, 6.2.1.3
   ATP + CoA + fa4 → PPi + AMP + fa4coa  (cytosol)
   Genes: k141_313_29359_27683

5. FACOAL150(ISO), EC 6.2.1.2, 6.2.1.3
   ATP + CoA + fa3 → PPi + AMP + fa3coa  (cytosol)
   Genes: k141_313_29359_27683

6. FACOAL160(ISO), EC 6.2.1.2, 6.2.1.3
   ATP + CoA + fa6 → PPi + AMP + fa6coa  (cytosol)
   Genes: k141_313_29359_27683

7. FACOAL170(anteiso), EC 6.2.1.2, 6.2.1.3
   ATP + CoA + fa12 → PPi + AMP + fa12coa  (cytosol)
   Genes: k141_313_29359_27683

8. FACOAL170(ISO), EC 6.2.1.2, 6.2.1.3
   ATP + CoA + fa11 → PPi + AMP + fa11coa  (cytosol)
   Genes: k141_313_29359_27683

9. (3R)-3-Hydroxybutanoyl-[acyl-carrier-protein] hydro-lyase, EC 2.3.1.85, 2.3.1.86
   D-3-Hydroxyhexanoyl-[acp] ⇌ H2O + (2E)-Hexenoyl-[acp]  (cytosol)
   Genes: k141_313_29359_27683
   KEGG R04954; MetaNetX MNXR94887

10. (3R)-3-Hydroxypalmitoyl-[acyl-carrier-protein] hydro-lyase, EC 2.3.1.85, 2.3.1.86
   R-3-hydroxypalmitoyl-acyl-carrierprotein- ⇌ H2O + (2E)-Hexadecenoyl-[acp]  (cytosol)
   Genes: k141_313_29359_27683
   KEGG R04544; MetaNetX MNXR94881

11. (3R)-3-Hydroxybutanoyl-[acyl-carrier-protein] hydro-lyase, EC 2.3.1.85, 2.3.1.86
   (R)-3-Hydroxyoctanoyl-[acyl-carrier protein] → H2O + (2E)-Octenoyl-[acp]  (cytosol)
   Genes: k141_313_29359_27683
   KEGG R04537; MetaNetX MNXR94888

12. (3R)-3-Hydroxypalmitoyl-[acyl-carrier-protein] hydro-lyase, EC 2.3.1.85, 2.3.1.86
   HMA ⇌ H2O + (2E)-Tetradecenoyl-[acp]  (cytosol)
   Genes: k141_313_29359_27683
   KEGG R04568; MetaNetX MNXR94879

13. (3R)-3-Hydroxypalmitoyl-[acyl-carrier-protein]:NADP+ oxidoreductase, EC 2.3.1.85, 2.3.1.86
   NADP + R-3-hydroxypalmitoyl-acyl-carrierprotein- ⇌ H+ + NADPH + 3-oxohexadecanoyl-acp  (cytosol)
   Genes: k141_313_29359_27683
   KEGG R04543; MetaNetX MNXR94946

14. (3R)-3-Hydroxyhexanoyl-[acyl-carrier-protein]:NADP+ oxidoreductase, EC 2.3.1.85, 2.3.1.86
   NADP + D-3-Hydroxyhexanoyl-[acp] ⇌ H+ + NADPH + 3-Oxohexanoyl-[acp]  (cytosol)
   Genes: k141_313_29359_27683
   KEGG R04953; MetaNetX MNXR94952

15. (3R)-3-Hydroxybutanoyl-[acyl-carrier protein]:NADP+ oxidoreductase, EC 2.3.1.85, 2.3.1.86
   NADP + (R)-3-Hydroxybutanoyl-[acyl-carrier protein] ⇌ H+ + NADPH + Acetoacetyl-ACP  (cytosol)
   Genes: k141_313_29359_27683
   KEGG R04533; MetaNetX MNXR94951

16. (3R)-3-Hydroxydodecanoyl-[acyl-carrier-protein]:NADP+ oxidoreductase, EC 2.3.1.85, 2.3.1.86
   NADP + D-3-Hydroxydodecanoyl-[acp] ⇌ H+ + NADPH + 3-oxododecanoyl-acp  (cytosol)
   Genes: k141_313_29359_27683
   KEGG R04964; MetaNetX MNXR94942

17. (3R)-3-Hydroxyoctanoyl-[acyl-carrier-protein]:NADP+ oxidoreductase, EC 2.3.1.85, 2.3.1.86
   NADP + (R)-3-Hydroxyoctanoyl-[acyl-carrier protein] ⇌ H+ + NADPH + 3-oxooctanoyl-acp  (cytosol)
   Genes: k141_313_29359_27683
   KEGG R04536; MetaNetX MNXR94953

18. (3R)-3-Hydroxytetradecanoyl-[acyl-carrier-protein]:NADP+ oxidoreductase, EC 2.3.1.85, 2.3.1.86
   NADP + HMA ⇌ H+ + NADPH + 3-oxotetradecanoyl-acp  (cytosol)
   Genes: k141_313_29359_27683
   KEGG R04566; MetaNetX MNXR94944

19. Octanoyl-[acyl-carrier protein]:malonyl-[acyl-carrier-protein] C-acyltransferase (decarboxylating), EC 2.3.1.85, 2.3.1.86
   H+ + Octanoyl-ACP + Malonyl-acyl-carrierprotein- → CO2 + 3-oxodecanoyl-acp + ACP  (cytosol)
   Genes: k141_313_29359_27683
   KEGG R04960; MetaNetX MNXR109251

20. (3R)-3-Hydroxydecanoyl-[acyl-carrier-protein]:NADP+ oxidoreductase, EC 2.3.1.85, 2.3.1.86
   H+ + NADPH + 3-oxodecanoyl-acp → NADP + (R)-3-Hydroxydecanoyl-[acyl-carrier protein]  (cytosol)
   Genes: k141_313_29359_27683
   KEGG R04534; MetaNetX MNXR94941

21. (3R)-3-Hydroxybutanoyl-[acyl-carrier-protein] hydro-lyase, EC 2.3.1.85, 2.3.1.86
   (R)-3-Hydroxydecanoyl-[acyl-carrier protein] ⇌ H2O + (2E)-Decenoyl-[acp]  (cytosol)
   Genes: k141_313_29359_27683
   KEGG R04535; MetaNetX MNXR94876

22. Tetradecanoyl-[acyl-carrier protein]:malonyl-[acyl-carrier-protein] C-acyltransferase (decarboxylating), EC 2.3.1.85, 2.3.1.86
   H+ + Myristoyl-ACP + Malonyl-acyl-carrierprotein- → CO2 + 3-oxohexadecanoyl-acp + ACP  (cytosol)
   Genes: k141_313_29359_27683
   KEGG R04968; MetaNetX MNXR109257

23. dodecanoyl-[acyl-carrier-protein]:malonyl-[acyl-carrier-protein] C-acyltransferase (decarboxylating), EC 2.3.1.85, 2.3.1.86
   H+ + Dodecanoyl-ACP + Malonyl-acyl-carrierprotein- → CO2 + 3-oxotetradecanoyl-acp + ACP  (cytosol)
   Genes: k141_313_29359_27683
   KEGG R04726; MetaNetX MNXR109082

24. butyryl-[acyl-carrier protein]:malonyl-[acyl-carrier-protein] C-acyltransferase (decarboxylating), EC 2.3.1.85, 2.3.1.86
   H+ + Butyryl-ACP + Malonyl-acyl-carrierprotein- → CO2 + 3-Oxohexanoyl-[acp] + ACP  (cytosol)
   Genes: k141_313_29359_27683
   KEGG R04952; MetaNetX MNXR109245

25. Acyl-[acyl-carrier-protein]:malonyl-[acyl-carrier-protein] C-acyltransferase (decarboxylating), EC 2.3.1.85, 2.3.1.86
   H+ + Malonyl-acyl-carrierprotein- + Acetyl-ACP → CO2 + Acetoacetyl-ACP + ACP  (cytosol)
   Genes: k141_313_29359_27683
   KEGG R04355; MetaNetX MNXR100912

26. Decanoyl-[acyl-carrier protein]:malonyl-[acyl-carrier-protein] C-acyltransferase (decarboxylating), EC 2.3.1.85, 2.3.1.86
   H+ + Decanoyl-ACP + Malonyl-acyl-carrierprotein- → CO2 + 3-oxododecanoyl-acp + ACP  (cytosol)
   Genes: k141_313_29359_27683
   KEGG R04963; MetaNetX MNXR109254

27. hexanoyl-[acyl-carrier protein]:malonyl-[acyl-carrier-protein] C-acyltransferase (decarboxylating), EC 2.3.1.85, 2.3.1.86
   H+ + Hexanoyl-ACP + Malonyl-acyl-carrierprotein- → CO2 + 3-oxooctanoyl-acp + ACP  (cytosol)
   Genes: k141_313_29359_27683
   KEGG R04957; MetaNetX MNXR109248

28. Dodecanoyl-[acyl-carrier-protein] hydrolase, EC 3.1.2.21
   H2O + Dodecanoyl-ACP → H+ + ACP + ddca  (cytosol)
   Genes: k141_314_5188_3455
   KEGG R04014; MetaNetX MNXR108591

29. acyl-coenzyme A ligase, EC 6.2.1.2, 6.2.1.3
   ATP + CoA + ddca → PPi + H+ + AMP + Lauroyl-CoA  (cytosol)
   Genes: k141_313_29359_27683
   MetaNetX MNXR120051

30. fatty-acyl-ACP hydrolase, EC 3.1.2.14
   H2O + Decanoyl-ACP → H+ + ACP + Decanoate  (cytosol)
   KEGG R08158; MetaNetX MNXR111735

31. fatty-acid--CoA ligase (decanoate), peroxisomal, EC 6.2.1.2, 6.2.1.3
   ATP + CoA + Decanoate → PPi + H+ + AMP + Decanoyl-CoA  (cytosol)
   Genes: k141_313_29359_27683
   MetaNetX MNXR118203

32. fatty-acyl-ACP hydrolase, EC 3.1.2.14
   H2O + Myristoyl-ACP → H+ + ACP + Myristic acid  (cytosol)
   KEGG R08159; MetaNetX MNXR111736

33. acyl-coenzyme A ligase, EC 6.2.1.2, 6.2.1.3
   ATP + CoA + Myristic acid → PPi + H+ + AMP + Myristoyl-CoA  (cytosol)
   Genes: k141_313_29359_27683

34. fatty-acyl-ACP hydrolase, EC 3.1.2.14
   H2O + Octanoyl-ACP → H+ + ACP + octanoate  (cytosol)
   KEGG R08157; MetaNetX MNXR111734

35. octanoyl-CoA ligase, EC 6.2.1.2, 6.2.1.3
   ATP + CoA + octanoate → PPi + H+ + AMP + Octanoyl-CoA  (cytosol)
   Genes: k141_313_29359_27683
   MetaNetX MNXR99205

36. fatty-acid-CoA ligase (decanoate transport via vectoral Co-A coupling), EC 6.2.1.2, 6.2.1.3
   ATP [cytosol] + CoA [cytosol] + H+ [extracellular space] + Decanoate [extracellular space] → PPi [cytosol] + 2 H+ [cytosol] + AMP [cytosol] + Decanoyl-CoA [cytosol]
   Genes: k141_313_29359_27683

37. fatty-acid-CoA ligase (dodecanoate transport via vectoral Co-A coupling), EC 6.2.1.2, 6.2.1.3
   ATP [cytosol] + CoA [cytosol] + H+ [extracellular space] + ddca [extracellular space] → PPi [cytosol] + 2 H+ [cytosol] + AMP [cytosol] + Lauroyl-CoA [cytosol]
   Genes: k141_313_29359_27683

38. fatty-acid-CoA ligase (tetradecanoate transport via vectoral Co-A coupling), EC 6.2.1.2, 6.2.1.3
   ATP [cytosol] + CoA [cytosol] + H+ [extracellular space] + Myristic acid [extracellular space] → PPi [cytosol] + 2 H+ [cytosol] + AMP [cytosol] + Myristoyl-CoA [cytosol]
   Genes: k141_313_29359_27683

39. fatty-acid-CoA ligase (tetradecenoate transport via vectoral Co-A coupling), EC 6.2.1.2, 6.2.1.3
   ATP [cytosol] + CoA [cytosol] + H+ [extracellular space] + tetradecenoate [extracellular space] → PPi [cytosol] + H+ [cytosol] + AMP [cytosol] + Tetradecenoyl-CoA [cytosol]
   Genes: k141_313_29359_27683

40. fatty-acid-CoA ligase (hexadecanoate transport via vectoral Co-A coupling), EC 6.2.1.2, 6.2.1.3
   ATP [cytosol] + CoA [cytosol] + H+ [extracellular space] + Palmitate [extracellular space] → PPi [cytosol] + 2 H+ [cytosol] + AMP [cytosol] + Palmitoyl-CoA [cytosol]
   Genes: k141_313_29359_27683

41. fatty-acid-CoA ligase (hexadecenoate transport via vectoral Co-A coupling), EC 6.2.1.2, 6.2.1.3
   ATP [cytosol] + CoA [cytosol] + H+ [extracellular space] + hexadecenoate [extracellular space] → PPi [cytosol] + H+ [cytosol] + AMP [cytosol] + Hexadecenoyl-CoA [cytosol]
   Genes: k141_313_29359_27683

42. fatty-acid-CoA ligase (octadecanoate transport via vectoral Co-A coupling), EC 6.2.1.2, 6.2.1.3
   ATP [cytosol] + CoA [cytosol] + H+ [extracellular space] + ocdca [extracellular space] → PPi [cytosol] + 2 H+ [cytosol] + AMP [cytosol] + strcoa [cytosol]
   Genes: k141_313_29359_27683

43. fatty-acid-CoA ligase (octadecenoate transport via vectoral Co-A coupling), EC 6.2.1.2, 6.2.1.3
   ATP [cytosol] + CoA [cytosol] + H+ [extracellular space] + octadecenoate [extracellular space] → PPi [cytosol] + H+ [cytosol] + AMP [cytosol] + Octadecenoyl-CoA [cytosol]
   Genes: k141_313_29359_27683

44. fatty-acid-CoA ligase (hexanoate transport via vectoral Co-A coupling), EC 6.2.1.2, 6.2.1.3
   ATP [cytosol] + CoA [cytosol] + H+ [extracellular space] + Hexanoate [extracellular space] → PPi [cytosol] + 2 H+ [cytosol] + AMP [cytosol] + Hexanoyl-CoA [cytosol]
   Genes: k141_313_29359_27683

45. fatty-acid-CoA ligase (octanoate transport via vectoral Co-A coupling), EC 6.2.1.2, 6.2.1.3
   ATP [cytosol] + CoA [cytosol] + H+ [extracellular space] + octanoate [extracellular space] → PPi [cytosol] + 2 H+ [cytosol] + AMP [cytosol] + Octanoyl-CoA [cytosol]
   Genes: k141_313_29359_27683

46. fatty-acid--CoA ligase (octadecynoate), EC 6.2.1.2, 6.2.1.3
   ATP + CoA + octadecynoate → PPi + AMP + Octadecynoyl-CoA  (cytosol)
   Genes: k141_313_29359_27683

47. fatty-acyl-ACP hydrolase, EC 3.1.2.14
   H2O + Octadecanoyl-ACP → H+ + ACP + ocdca  (cytosol)

48. acyl-coenzyme A ligase, EC 6.2.1.2, 6.2.1.3
   ATP + CoA + ocdca → PPi + H+ + AMP + strcoa  (cytosol)
   Genes: k141_313_29359_27683
   MetaNetX MNXR99164

49. fatty-acid--CoA ligase (Iso-C16:1), EC 6.2.1.2, 6.2.1.3
   ATP + CoA + Fatty acid (Iso-C16:1) ⇌ PPi + H+ + AMP + Iso-C16:1 CoA  (cytosol)
   Genes: k141_313_29359_27683

50. fatty-acid--CoA ligase (anteiso-C17:1), EC 6.2.1.2, 6.2.1.3
   ATP + CoA + Fatty acid (Anteiso-C17:1) ⇌ PPi + H+ + AMP + Anteiso-C17:1 CoA  (cytosol)
   Genes: k141_313_29359_27683

51. fatty-acid--CoA ligase (Iso-C17:1), EC 6.2.1.2, 6.2.1.3
   ATP + CoA + Fatty acid (Iso-C17:1) ⇌ PPi + H+ + AMP + Iso-C17:1 CoA  (cytosol)
   Genes: k141_313_29359_27683

52. fatty-acid--CoA ligase (Iso-C14:0), EC 6.2.1.2, 6.2.1.3
   ATP + CoA + fa1 → PPi + AMP + Iso-C14:0 CoA  (cytosol)
   Genes: k141_313_29359_27683

53. fatty-acid--CoA ligase (anteiso-C15:0), EC 6.2.1.2, 6.2.1.3
   ATP + CoA + fa4 → PPi + AMP + Anteiso-C15:0 CoA  (cytosol)
   Genes: k141_313_29359_27683

54. fatty-acid--CoA ligase (Iso-C15:0), EC 6.2.1.2, 6.2.1.3
   ATP + CoA + fa3 → PPi + AMP + Iso-C15:0 CoA  (cytosol)
   Genes: k141_313_29359_27683

55. fatty-acid--CoA ligase (Iso-C16:0), EC 6.2.1.2, 6.2.1.3
   ATP + CoA + fa6 → PPi + AMP + Iso-C16:0 CoA  (cytosol)
   Genes: k141_313_29359_27683

56. fatty-acid--CoA ligase (Iso-C17:0), EC 6.2.1.2, 6.2.1.3
   ATP + CoA + fa11 → PPi + AMP + Iso-C17:0 CoA  (cytosol)
   Genes: k141_313_29359_27683

57. acyl coa transferase (c18:1(c9)), EC 6.2.1.2, 6.2.1.3
   ATP + CoA + Oleate → PPi + H+ + AMP + cis-octadec-9-enoyl-coa  (cytosol)
   Genes: k141_313_29359_27683
   MetaNetX MNXR122919

58. RXN-9548, EC 3.1.2.14
   H2O + Stearoyl-[acyl-carrier protein] → H+ + ACP + ocdca  (cytosol)

Genes: k141_313_29359_27683, k141_314_5188_3455

Subsystem: stearate biosynthesis IV